Sulfur Metabolism (Methanesulfonate) (SMP0441683)

Organism: Campylobacter jejuni subsp. jejuni M1
Category: Metabolite Pathway / Metabolic
Propagated by homology from SMP0000944

Description
The sulfur metabolism pathway starts in three possible ways. The first is the uptake of sulfate through an active transport reaction via a sulfate transport system containing an ATP-binding protein which hydrolyses ATP. Sulfate is converted by the sulfate adenylyltransferase enzymatic complex to adenosine phosphosulfate through the addition of adenine from a molecule of ATP, along with one phosphate group. Adenosine phosphosulfate is further converted to phoaphoadenosine phosphosulfate through an ATP hydrolysis and dehydrogenation reaction by the adenylyl-sulfate kinase. Phoaphoadenosine phosphosulfate is finally dehydrogenated and converted to sulfite by phosphoadenosine phosphosulfate reductase. This reaction requires magnesium, and adenosine 3',5'-diphosphate is the bi-product. A thioredoxin is also oxidized. Sulfite can also be produced from the dehydrogenation of cyanide along with the conversion of thiosulfate to thiocyanate by the thiosulfate sulfurtransferase enzymatic complex. Sulfite next undergoes a series of reactions that lead to the production of pyruvic acid, which is a precursor for pathways such as gluconeogenesis. The first reaction in this series is the conversion of sulfite to hydrogen sulfide through hygrogenation and the deoxygenation of sulfite to form a water molecule. The reaction is catalyzed by the sulfite reductase [NADPH] flavoprotein alpha and beta components. Siroheme, 4Fe-4S, flavin mononucleotide, and FAD function as cofactors or prosthetic groups. Hydrogen sulfide next undergoes dehydrogenation in a reversible reaction to form L-Cysteine and acetic acid, via the cysteine synthase complex and the coenzyme pyridoxal 5'-phosphate. L-Cysteine is dehydrogenated and converted to 2-aminoacrylic acid (a bronsted acid) and hydrogen sulfide(which may be reused) by a larger enzymatic complex composed of cysteine synthase A/B, protein malY, cystathionine-β-lyase, and tryptophanase, along with the coenzyme pyridoxal 5'-phosphate. 2-aminoacrylic acid isomerizes to 2-iminopropanoate, which along with a water molecule and a hydrogen ion is lastly converted to pyruvic acid and ammonium in a spontaneous fashion. The second possible initial starting point for sulfur metabolism is the import of taurine(an alternate sulfur source) into the cytoplasm via the taurine ABC transporter complex. Taurine, oxoglutaric acid, and oxygen are converted to sulfite by the alpha-ketoglutarate-dependent taurine dioxygenase. Carbon dioxide, succinic acid, and aminoacetaldehyde are bi-products of this reaction. Sulfite next enters pyruvic acid synthesis as already described. The third variant of sulfur metabolism starts with the import of an alkyl sulfate, in this case 1-butanesulfonate, into the cytoplasm via an aliphatic sulfonate ABC transporter complex which hydrolyses ATP. 1-butanesulfonate is dehydrogenated and along with oxygen is converted to sulfite and betaine aldehyde by the FMNH2-dependent alkanesulfonate monooxygenase enzyme. Water and flavin mononucleotide(which is used in a subsequent reaction as a prosthetic group) are also produced. Sulfite is next converted to pyruvic acid by the process already described.